De Novo Triacylglycerol Biosynthesis TG(18:4(6Z,9Z,12Z,15Z)/20:3(5Z,8Z,11Z)/20:5(5Z,8Z,11Z,14Z,17Z)) (SMP0067333, PW068343)

Organism: Mus musculus
Category: Metabolic

Steps:
1. NADH + Dihydroxyacetone phosphate + Hydrogen Ion => NAD + Glycerol 3-phosphate; enzyme: Glycerol-3-phosphate dehydrogenase [NAD(+)], cytoplasmic (Gpd1)
2. Glycerol 3-phosphate + Stearidonoyl-CoA => Coenzyme A + LPA(18:4(6Z,9Z,12Z,15Z)/0:0); enzyme: Glycerol-3-phosphate acyltransferase 1, mitochondrial (Gpam)
3. Transport: LPA(18:4(6Z,9Z,12Z,15Z)/0:0) [Mitochondrial Outer Membrane] => LPA(18:4(6Z,9Z,12Z,15Z)/0:0) [Endoplasmic Reticulum Membrane]
4. LPA(18:4(6Z,9Z,12Z,15Z)/0:0) + Meadoyl-CoA => Coenzyme A + PA(18:4(6Z,9Z,12Z,15Z)/20:3(5Z,8Z,11Z)); enzyme: 1-acyl-sn-glycerol-3-phosphate acyltransferase beta (Agpat2)
5. Water + PA(18:4(6Z,9Z,12Z,15Z)/20:3(5Z,8Z,11Z)) => DG(18:4(6Z,9Z,12Z,15Z)/20:3(5Z,8Z,11Z)/0:0) + Phosphate; enzyme: Phosphatidate phosphatase LPIN1 (Lpin1)
6. Eicosapentaenoyl-CoA + DG(18:4(6Z,9Z,12Z,15Z)/20:3(5Z,8Z,11Z)/0:0) => TG(18:4(6Z,9Z,12Z,15Z)/20:3(5Z,8Z,11Z)/20:5(5Z,8Z,11Z,14Z,17Z)) + Coenzyme A; enzyme: Diacylglycerol O-acyltransferase 1 (Dgat1)

Linked pathways:
Glycolysis via Dihydroxyacetone phosphate

Proteins:
Diacylglycerol O-acyltransferase 1 (Dgat1, Q9Z2A7); Glycerol-3-phosphate acyltransferase 1, mitochondrial (Gpam, Q61586); Phosphatidate phosphatase LPIN1 (Lpin1, Q91ZP3); 1-acyl-sn-glycerol-3-phosphate acyltransferase beta (Agpat2, Q8K3K7); Glycerol-3-phosphate dehydrogenase [NAD(+)], cytoplasmic (Gpd1, P13707)

Metabolites:
Coenzyme A; DG(18:4(6Z,9Z,12Z,15Z)/20:3(5Z,8Z,11Z)/0:0); Dihydroxyacetone phosphate; Eicosapentaenoyl-CoA; Glycerol 3-phosphate; Hydrogen Ion; LPA(18:4(6Z,9Z,12Z,15Z)/0:0); Meadoyl-CoA; NAD; NADH; PA(18:4(6Z,9Z,12Z,15Z)/20:3(5Z,8Z,11Z)); Phosphate; Stearidonoyl-CoA; TG(18:4(6Z,9Z,12Z,15Z)/20:3(5Z,8Z,11Z)/20:5(5Z,8Z,11Z,14Z,17Z)); Water

Summary:
A triglyceride (TG, triacylglycerol, TAG, or triacylglyceride) is an ester derived from glycerol and three fatty acids. Triglycerides are the main constituents of body fat in humans and other animals, as well as vegetable fat. They are also present in the blood to enable the bidirectional transference of adipose fat and blood glucose from the liver, and are a major component of human skin oils (Wikipedia). De novo biosynthesis of triglycerides is also known as the phosphatidic acid pathway, and it is mainly associated with the liver and adipose tissue. All membrane-localized enzymes are coloured dark green in the image. First, dihydroxyacetone phosphate (or glycerone phosphate) from glycolysis is used by the cytosolic enzyme glycerol-3-phosphate dehydrogenase [NAD(+)] to synthesize sn-glycerol 3-phosphate. Second, the mitochondrial outer membrane enzyme glycerol-3-phosphate acyltransferase esterifies an acyl-group to the sn-1 position of sn-glycerol 3-phosphate to form 1-acyl-sn-glycerol 3-phosphate (lysophosphatidic acid or LPA). The next three steps are localized to the endoplasmic reticulum membrane. The enzyme 1-acyl-sn-glycerol-3-phosphate acyltransferase converts LPA into phosphatidic acid (1,2-diacyl-sn-glycerol 3-phosphate) by esterifying an acyl-group to the sn-2 position of the glycerol backbone. Next, magnesium-dependent phosphatidate phosphatase catalyzes the conversion of phosphatidic acid into diacylglycerol. Last, the enzyme diacylglycerol O-acyltransferase synthesizes triacylglycerol from diacylglycerol and a fatty acyl-CoA.